Path2Models BMID000000141035: Pentose phosphate pathway
Organism: Helicobacter pylori ELS37
18 reactions and 14 genes.
The model assigns no subsystems; reactions are grouped by the KEGG pathway of their KEGG reaction, so a group may be only a fragment of its pathway. Arrows are two-way because the pipeline did not curate directions.

reaction | equation | compartment | EC | gene rule | PMID
D-fructose-1,6-bisphosphate D-glyceraldehyde-3-phosphate-lyase (glycerone-phosphate-forming) | D-fructofuranose 1,6-bisphosphate(4-) ⇌ D-glyceraldehyde 3-phosphate + glycerone phosphate | intracellular | 4.1.2.13 | HPELS_00890 | -
2-dehydro-3-deoxy-D-gluconate-6-phosphate D-glyceraldehyde-3-phosphate-lyase | pyruvate + D-glyceraldehyde 3-phosphate ⇌ 2-dehydro-3-deoxy-6-phosphonato-D-gluconate(3-) | intracellular | 4.1.2.-, 4.1.2.14 | HPELS_01185 | -
6-Phospho-D-gluconate hydro-lyase(2-dehydro-3-deoxy-6-phospho-D-gluconate-forming) | H2O + 2-dehydro-3-deoxy-6-phosphonato-D-gluconate(3-) ⇌ 6-phosphonatooxy-D-gluconate | intracellular | 4.2.1.12 | HPELS_01180 | -
6-Phospho-D-glucono-1,5-lactone lactonohydrolase | H2O + 6-O-phosphono-D-glucono-1,5-lactone ⇌ H(+) + 6-phosphonatooxy-D-gluconate | intracellular | 3.1.1.31 | HPELS_01170 | -
Sedoheptulose-7-phosphate:D-glyceraldehyde-3-phosphate glycolaldehyde transferase | sedoheptulose 7-phosphate(2-) + D-glyceraldehyde 3-phosphate ⇌ D-xylulose 5-phosphate(2-) + D-ribose 5-phosphate | intracellular | 2.2.1.1 | HPELS_04965 | -
ATP:D-ribose-5-phosphate diphosphotransferase | H(+) + AMP + 5-phosphoribosyl diphosphate ⇌ ATP + D-ribose 5-phosphate | intracellular | 2.7.6.1 | HPELS_02820 | -
D-Ribose 1,5-phosphomutase | alpha-D-ribose 1-phosphate(2-) ⇌ D-ribose 5-phosphate | intracellular | 5.4.2.2, 5.4.2.7 | HPELS_06115 or HPELS_06625 | -
D-ribose-5-phosphate aldose-ketose-isomerase | D-ribulose 5-phosphate(2-) ⇌ D-ribose 5-phosphate | intracellular | 5.3.1.20, 5.3.1.6 | HPELS_03700 | -
D-Ribulose-5-phosphate 3-epimerase | D-xylulose 5-phosphate(2-) ⇌ D-ribulose 5-phosphate(2-) | intracellular | 5.1.3.1 | HPELS_07985 | -
D-Fructose 6-phosphate:D-glyceraldehyde-3-phosphate glycolaldehyde transferase | D-xylulose 5-phosphate(2-) + D-erythrose 4-phosphate(2-) ⇌ D-glyceraldehyde 3-phosphate + beta-D-fructofuranose 6-phosphate(2-) | intracellular | 2.2.1.1 | HPELS_04965 | -
sedoheptulose-7-phosphate:D-glyceraldehyde-3-phosphate glyceronetransferase | D-erythrose 4-phosphate(2-) + beta-D-fructofuranose 6-phosphate(2-) ⇌ sedoheptulose 7-phosphate(2-) + D-glyceraldehyde 3-phosphate | intracellular | 2.2.1.2 | HPELS_07705 | -
D-Fructose-1,6-bisphosphate 1-phosphohydrolase | H2O + D-fructofuranose 1,6-bisphosphate(4-) ⇌ beta-D-fructofuranose 6-phosphate(2-) + phosphate | intracellular | 3.1.3.11 | HPELS_07990 | -
alpha-D-Glucose 6-phosphate ketol-isomerase | beta-D-fructofuranose 6-phosphate(2-) ⇌ alpha-D-glucose 6-phosphate(2-) | intracellular | 5.3.1.9 | HPELS_06045 | -
alpha-D-Glucose 6-phosphate ketol-isomerase | alpha-D-glucose 6-phosphate(2-) ⇌ beta-D-glucose 6-phosphate(2-) | intracellular | 5.1.3.15, 5.3.1.9 | HPELS_06045 | -
D-glucose-6-phosphate:NADP+ 1-oxidoreductase | H(+) + 6-O-phosphono-D-glucono-1,5-lactone + NADPH ⇌ NADP(+) + beta-D-glucose 6-phosphate(2-) | intracellular | 1.1.1.49 | HPELS_01175 | -
ATP:D-fructose-6-phosphate 1-phosphotransferase | H(+) + D-fructofuranose 1,6-bisphosphate(4-) + ADP ⇌ ATP + beta-D-fructofuranose 6-phosphate(2-) | intracellular | 2.7.1.11 | HPELS_07990 | -
ADP:D-fructose-6-phosphate 1-phosphotransferase | H(+) + AMP + D-fructofuranose 1,6-bisphosphate(4-) ⇌ ADP + beta-D-fructofuranose 6-phosphate(2-) | intracellular | 2.7.1.146 | HPELS_07990 | -
2-deoxy-D-ribose 1-phosphate 1,5-phosphomutase | 2-deoxy-alpha-D-ribose 1-phosphate(2-) ⇌ 2-deoxy-D-ribofuranose 5-phosphate(2-) | intracellular | 5.4.2.7 | HPELS_06115 | -

Genes: HPELS_00890, HPELS_07990, HPELS_06045, HPELS_01185, HPELS_06115, HPELS_02820, HPELS_06625, HPELS_04965, HPELS_03700, HPELS_07985, HPELS_01170, HPELS_01175, HPELS_01180, HPELS_07705